Transport reactions in Homo sapiens (part 18 of 20)
Subsystem of blankName (saracardoso/Metabolic_Models), a genome-scale metabolic model of Homo sapiens. It holds 4034 reactions and 586 genes.

3552. MAR05034
   thymidine [cytosol] ⇌ thymidine [extracellular]
   Genes: SLC29A1 or SLC29A2
   Evidence: PMID 12838422, 12006583, 14747464, 16595656, 17187757, 17279066, 7479738

3553. MAR06356
   2 Na+ [extracellular] + thymidine [extracellular] → 2 Na+ [cytosol] + thymidine [cytosol]
   Genes: SLC28A3
   Evidence: PMID 12856181 Closed in the default model.

3554. MAR05033
   thymidine [cytosol] ⇌ thymidine [mitochondria]
   Genes: SLC29A1
   Evidence: PMID 12838422, 12006583, 14747464, 16595656, 17187757, 17279066, 7479738

3555. MAR07726
   thymidine [cytosol] ⇌ thymidine [lysosome]
   Genes: SLC29A3

3556. Thymidine Transport in via Proton Symport Reversible
   H+ [extracellular] + thymidine [extracellular] → H+ [cytosol] + thymidine [cytosol]
   Genes: SLC28A3 Closed in the default model.

3557. MAR04989
   nicotinate [cytosol] → nicotinate [extracellular]
   Evidence: PMID 17928533 Closed in the default model.

3558. Transport of Nicotinate
   H+ [extracellular] + nicotinate [extracellular] → H+ [cytosol] + nicotinate [cytosol]
   Genes: SLC22A13
   Evidence: PMID 18411268, 15728713 Closed in the default model.

3559. Nicotinate Transport by Smct1
   Na+ [extracellular] + nicotinate [extracellular] ⇌ Na+ [cytosol] + nicotinate [cytosol]
   Genes: SLC5A8

3560. MAR04992
   creatine [cytosol] ⇌ creatine [extracellular]
   Genes: SLC6A8
   Evidence: PMID 11165387, 12110547, 12145274, 15918910, 3896131, 9386672

3561. MAR08429
   creatine [extracellular] + 2 Na+ [extracellular] → creatine [cytosol] + 2 Na+ [cytosol]
   Genes: SLC6A8

3562. MAR08428
   creatine [cytosol] → creatine [mitochondria] Closed in the default model.

3563. MAR05003
   cytidine [cytosol] ⇌ cytidine [extracellular]
   Genes: SLC29A1 or SLC29A2
   Evidence: PMID 12838422, 12006583, 14747464, 16595656, 17187757, 17279066, 7479738

3564. MAR05038
   cytidine [extracellular] + Na+ [extracellular] → cytidine [cytosol] + Na+ [cytosol]
   Genes: SLC28A1
   Evidence: PMID 12856181, 10772724 Closed in the default model.

3565. MAR07723
   cytidine [cytosol] ⇌ cytidine [mitochondria]
   Genes: SLC29A1

3566. MAR08447
   cytidine [cytosol] → cytidine [nucleus] Closed in the default model.

3567. MAR07722
   cytidine [cytosol] ⇌ cytidine [lysosome]
   Genes: SLC29A3

3568. MAR06361
   cytidine [extracellular] + 2 Na+ [extracellular] → cytidine [cytosol] + 2 Na+ [cytosol]
   Genes: SLC28A3
   Evidence: PMID 12856181 Closed in the default model.

3569. Cytidine Transport in via Proton Symport, Reversible
   cytidine [extracellular] + H+ [extracellular] → cytidine [cytosol] + H+ [cytosol]
   Genes: SLC28A3 Closed in the default model.

3570. MAR05008
   deoxyuridine [cytosol] ⇌ deoxyuridine [extracellular]
   Genes: SLC29A1 or SLC29A2
   Evidence: PMID 12838422, 12006583, 14747464, 16595656, 17187757, 17279066, 7479738

3571. MAR06352
   deoxyuridine [extracellular] + Na+ [extracellular] → deoxyuridine [cytosol] + Na+ [cytosol]
   Genes: SLC28A2 or SLC28A1 or SLC28A3
   Evidence: PMID 12856181, 10772724 Closed in the default model.

3572. MAR08868
   deoxyuridine [cytosol] → deoxyuridine [nucleus] Closed in the default model.

3573. MAR06362
   deoxyuridine [extracellular] + 2 Na+ [extracellular] → deoxyuridine [cytosol] + 2 Na+ [cytosol]
   Genes: SLC28A3
   Evidence: PMID 12856181 Closed in the default model.

3574. MAR05013
   spermine [cytosol] ⇌ spermine [extracellular]
   Genes: SLC22A1
   Evidence: PMID 1526979

3575. Spermine Transport via Proton Antiport
   H+ [cytosol] + spermine [extracellular] → H+ [extracellular] + spermine [cytosol]
   Evidence: PMID 21749716 Closed in the default model.

3576. MAR05021
   ascorbate [extracellular] + Na+ [extracellular] → ascorbate [cytosol] + Na+ [cytosol]
   Genes: SLC23A2 or SLC23A1
   Evidence: PMID 14977409 Closed in the default model.

3577. MAR08618
   ascorbate [cytosol] → ascorbate [extracellular] Closed in the default model.

3578. MAR06275
   ascorbate [extracellular] + 2 Na+ [extracellular] → ascorbate [cytosol] + 2 Na+ [cytosol]
   Genes: SLC23A2 or SLC23A1
   Evidence: PMID 12845532 Closed in the default model.

3579. Transport of L-Ascorbate by Svct1 Or Svct2 Transporter
   ascorbate [extracellular] + ATP [cytosol] + H2O [cytosol] + 2 Na+ [extracellular] → ADP [cytosol] + ascorbate [cytosol] + H+ [cytosol] + 2 Na+ [cytosol] + Pi [cytosol]
   Genes: SLC23A2 or SLC23A1
   Evidence: PMID 18094143, 11396616, 17222174 Closed in the default model.

3580. MAR05035
   uridine [cytosol] ⇌ uridine [extracellular]
   Genes: SLC29A1 or SLC29A2
   Evidence: PMID 12838422, 12006583, 14747464, 16595656, 17187757, 17279066, 7479738

3581. MAR06351
   Na+ [extracellular] + uridine [extracellular] → Na+ [cytosol] + uridine [cytosol]
   Genes: SLC28A2 or SLC28A1
   Evidence: PMID 12856181, 10772724 Closed in the default model.

3582. MAR07719
   uridine [cytosol] ⇌ uridine [mitochondria]
   Genes: SLC29A1

3583. MAR08862
   uridine [cytosol] → uridine [nucleus] Closed in the default model.

3584. MAR07718
   uridine [cytosol] ⇌ uridine [lysosome]
   Genes: SLC29A3

3585. MAR06358
   2 Na+ [extracellular] + uridine [extracellular] → 2 Na+ [cytosol] + uridine [cytosol]
   Genes: SLC28A3
   Evidence: PMID 12856181 Closed in the default model.

3586. Uridine Transport in via Proton Symport Reversible
   H+ [extracellular] + uridine [extracellular] → H+ [cytosol] + uridine [cytosol]
   Genes: SLC28A3 Closed in the default model.

3587. MAR05039
   deoxyadenosine [extracellular] + Na+ [extracellular] → deoxyadenosine [cytosol] + Na+ [cytosol]
   Genes: SLC28A1
   Evidence: PMID 12856181, 10772724 Closed in the default model.

3588. MAR06367
   deoxyadenosine [cytosol] ⇌ deoxyadenosine [extracellular]
   Genes: SLC29A1 or SLC29A2
   Evidence: PMID 12838422, 12006583, 14747464, 16595656, 17187757, 17279066, 7479738

3589. MAR06363
   deoxyadenosine [extracellular] + 2 Na+ [extracellular] → deoxyadenosine [cytosol] + 2 Na+ [cytosol]
   Genes: SLC28A3
   Evidence: PMID 12856181 Closed in the default model.

3590. MAR05040
   deoxycytidine [extracellular] + Na+ [extracellular] → deoxycytidine [cytosol] + Na+ [cytosol]
   Genes: SLC28A1
   Evidence: PMID 12856181, 10772724 Closed in the default model.

3591. MAR06368
   deoxycytidine [cytosol] ⇌ deoxycytidine [extracellular]
   Genes: SLC29A1 or SLC29A2
   Evidence: PMID 12838422, 12006583, 14747464, 16595656, 17187757, 17279066, 7479738

3592. MAR06364
   deoxycytidine [extracellular] + 2 Na+ [extracellular] → deoxycytidine [cytosol] + 2 Na+ [cytosol]
   Genes: SLC28A3
   Evidence: PMID 12856181 Closed in the default model.

3593. MAR08475
   deoxycytidine [cytosol] ⇌ deoxycytidine [mitochondria]
   Genes: SLC29A1 or SLC29A2
   Evidence: PMID 12838422, 12006583, 14747464, 16595656, 17187757, 17279066, 7479738

3594. MAR08476
   deoxycytidine [cytosol] ⇌ deoxycytidine [nucleus]
   Genes: SLC29A1 or SLC29A2
   Evidence: PMID 12838422, 12006583, 14747464, 16595656, 17187757, 17279066, 7479738

3595. MAR05041
   deoxyguanosine [extracellular] + Na+ [extracellular] → deoxyguanosine [cytosol] + Na+ [cytosol]
   Genes: SLC28A2
   Evidence: PMID 12856181, 10772724 Closed in the default model.

3596. MAR06366
   deoxyguanosine [cytosol] ⇌ deoxyguanosine [extracellular]
   Genes: SLC29A1 or SLC29A2
   Evidence: PMID 12838422, 12006583, 14747464, 16595656, 17187757, 17279066, 7479738

3597. MAR06359
   deoxyguanosine [extracellular] + 2 Na+ [extracellular] → deoxyguanosine [cytosol] + 2 Na+ [cytosol]
   Genes: SLC28A3
   Evidence: PMID 12856181 Closed in the default model.

3598. MAR04997
   deoxyguanosine [cytosol] → deoxyguanosine [mitochondria]
   Genes: SLC29A1 or SLC29A2
   Evidence: PMID 12006583, 16595656, 17187757, 3566277

3599. MAR05444
   ATP [cytosol] + H2O [cytosol] + S-glutathionyl-2-4-dinitrobenzene [cytosol] → ADP [cytosol] + H+ [cytosol] + Pi [cytosol] + S-glutathionyl-2-4-dinitrobenzene [extracellular]
   Genes: ABCC5

3600. MAR05445
   ATP [cytosol] + H2O [cytosol] + S-glutathionyl-ethacrynic acid [cytosol] → ADP [cytosol] + H+ [cytosol] + Pi [cytosol] + S-glutathionyl-ethacrynic acid [extracellular]
   Genes: ABCC5

3601. MAR05987
   Fe2+ [extracellular] + H+ [extracellular] → Fe2+ [cytosol] + H+ [cytosol]
   Genes: SLC11A1 or SLC11A2 or SLC40A1
   Evidence: PMID 14530970

3602. MAR09197
   Fe2+ [cytosol] → Fe2+ [extracellular]
   Genes: SLC40A1

3603. MAR05420
   Fe2+ [cytosol] → Fe2+ [mitochondria]
   Genes: SLC25A37 or SLC25A28

3604. Transport of Iron (Fe2+), Mitochondrial
   Fe2+ [cytosol] + H+ [inner mitochondria] → Fe2+ [mitochondria] + H+ [mitochondria]
   Evidence: PMID 10383398, 12755454 Closed in the default model.

3605. MAR05989
   H+ [extracellular] + zinc [extracellular] → H+ [cytosol] + zinc [cytosol]
   Genes: SLC7A6 or SLC39A14 or SLC11A2 or SLC39A8 or SLC39A5 or SLC39A6 or SLC39A3 or SLC39A1 or SLC39A4 or SLC39A2 or SLC39A10
   Evidence: PMID 14530970

3606. MAR06370
   zinc [cytosol] → zinc [extracellular]
   Genes: SLC30A1
   Evidence: PMID 12748859

3607. MAR06059
   H+ [extracellular] + thiamin [extracellular] → H+ [cytosol] + thiamin [cytosol]
   Genes: SLC19A2 or SLC19A3
   Evidence: PMID 14770311 Closed in the default model.

3608. Transport of Thiamine
   ATP [cytosol] + H2O [cytosol] + thiamin [cytosol] → ADP [cytosol] + H+ [cytosol] + Pi [cytosol] + thiamin [extracellular]
   Evidence: PMID 10964259, 8254515 Closed in the default model.

3609. Thiamine Transprot (Passive - Red Blood Cell)
   thiamin [extracellular] → thiamin [cytosol]
   Evidence: PMID 21749716 Closed in the default model.

3610. Thiamine Transport in via Proton Antiport
   H+ [cytosol] + thiamin [extracellular] ⇌ H+ [extracellular] + thiamin [cytosol]
   Genes: SLC19A2 or SLC19A3

3611. MAR06185
   HCO3- [cytosol] + prostaglandin D2 [extracellular] + S-glutathionyl-2-4-dinitrobenzene [cytosol] → HCO3- [extracellular] + prostaglandin D2 [cytosol] + S-glutathionyl-2-4-dinitrobenzene [extracellular]
   Genes: SLCO1B1
   Evidence: PMID 14579113, 11076396 Closed in the default model.

3612. MAR06186
   HCO3- [cytosol] + prostaglandin D2 [extracellular] + S-glutathionyl-ethacrynic acid [cytosol] → HCO3- [extracellular] + prostaglandin D2 [cytosol] + S-glutathionyl-ethacrynic acid [extracellular]
   Genes: SLCO1B1
   Evidence: PMID 14579113, 11076396 Closed in the default model.

3613. MAR06200
   HCO3- [cytosol] + prostaglandin F2alpha [extracellular] + S-glutathionyl-2-4-dinitrobenzene [cytosol] → HCO3- [extracellular] + prostaglandin F2alpha [cytosol] + S-glutathionyl-2-4-dinitrobenzene [extracellular]
   Genes: SLCO1B1
   Evidence: PMID 14579113, 11076396 Closed in the default model.

3614. MAR06201
   HCO3- [cytosol] + prostaglandin F2alpha [extracellular] + S-glutathionyl-ethacrynic acid [cytosol] → HCO3- [extracellular] + prostaglandin F2alpha [cytosol] + S-glutathionyl-ethacrynic acid [extracellular]
   Genes: SLCO1B1
   Evidence: PMID 14579113, 11076396 Closed in the default model.

3615. MAR06354
   deoxyinosine [extracellular] + Na+ [extracellular] → deoxyinosine [cytosol] + Na+ [cytosol]
   Genes: SLC28A2 or SLC28A3
   Evidence: PMID 12856181, 10772724 Closed in the default model.

3616. MAR06369
   deoxyinosine [cytosol] → deoxyinosine [extracellular]
   Genes: SLC29A1 or SLC29A2
   Evidence: PMID 12838422, 12006583, 14747464, 16595656, 17187757, 17279066, 7479738

3617. MAR06365
   deoxyinosine [extracellular] + 2 Na+ [extracellular] → deoxyinosine [cytosol] + 2 Na+ [cytosol]
   Genes: SLC28A3
   Evidence: PMID 12856181 Closed in the default model.

3618. MAR06991
   nitrite [cytosol] ⇌ nitrite [extracellular]

3619. Nitrite Dioxide Transport, Assumed Diffusion
   H+ [extracellular] + nitrite [extracellular] → H+ [cytosol] + nitrite [cytosol] Closed in the default model.

3620. MAR07629, EC 3.6.3.8
   ATP [cytosol] + 2 Ca2+ [cytosol] + H2O [cytosol] → ADP [cytosol] + 2 Ca2+ [extracellular] + H+ [cytosol] + Pi [cytosol]
   Genes: ATP2C1 or ATP2B4 or ATP2C2 or ATP2B3 or ATP2B1 or ATP2A3 or ATP2B2 or ATP2A2 or ATP2A1 Closed in the default model.

3621. Na+/Ca2+-NH4+ Antiport
   Ca2+ [extracellular] + 4 Na+ [cytosol] + NH4+ [extracellular] ⇌ Ca2+ [cytosol] + 4 Na+ [extracellular] + NH4+ [cytosol]
   Genes: SLC24A1 or SLC24A2
   Evidence: PMID 10484410, 10662833, 11294880, 12379639, 14770312, 9478004

3622. MAR07630
   Ca2+ [cytosol] + 3 Na+ [extracellular] → Ca2+ [extracellular] + 3 Na+ [cytosol]
   Genes: SLC8A3 or SLC8A2 or SLC8A1 Closed in the default model.

3623. Transport of Homocarnosine
   Ca2+ [cytosol] + H+ [extracellular] + homocarnosine [cytosol] ⇌ Ca2+ [extracellular] + H+ [cytosol] + homocarnosine [extracellular]
   Evidence: PMID 24514908

3624. Calcium (Ca+2) Transport via Diffusion (Extracellular to Cytosol)
   Ca2+ [extracellular] → Ca2+ [cytosol]
   Evidence: PMID 21749716 Closed in the default model.

3625. MAR07631
   Ca2+ [cytosol] + K+ [cytosol] + 4 Na+ [extracellular] → Ca2+ [extracellular] + K+ [extracellular] + 4 Na+ [cytosol]
   Genes: SLC24A1 or SLC24A4 or SLC24A2 or SLC24A3 or SLC24A5 Closed in the default model.

3626. MAR07632
   Ca2+ [cytosol] + 4 Na+ [extracellular] + NH3 [cytosol] → Ca2+ [extracellular] + 4 Na+ [cytosol] + NH3 [extracellular]
   Genes: SLC24A1 or SLC24A2

3627. Ca ATPase, EC 3.6.3.6
   ATP [cytosol] + Ca2+ [cytosol] + H2O [cytosol] → ADP [cytosol] + Ca2+ [extracellular] + H+ [extracellular] + Pi [cytosol]
   Genes: ATP2B4 or ATP2B3 or ATP2B1 or ATP2B2
   Evidence: PMID 7876199, 8396145

3628. MAR07639
   D-aspartate [extracellular] + H+ [extracellular] + K+ [cytosol] + 3 Na+ [extracellular] → D-aspartate [cytosol] + H+ [cytosol] + K+ [extracellular] + 3 Na+ [cytosol]
   Genes: SLC1A3 or SLC1A6 or SLC1A1 or SLC1A2 or SLC1A7 Closed in the default model.

3629. MAR07640
   D-aspartate [cytosol] ⇌ D-aspartate [peroxisome]

3630. D-Aspartate Transport, Extracellular
   D-aspartate [cytosol] ⇌ D-aspartate [extracellular]

3631. MAR07650
   ATP [cytosol] + estradiol-17beta 3-glucuronide [cytosol] + H2O [cytosol] → ADP [cytosol] + estradiol-17beta 3-glucuronide [extracellular] + H+ [cytosol] + Pi [cytosol]
   Genes: ABCC4

3632. MAR07651
   estradiol-17beta 3-glucuronide [extracellular] + HCO3- [cytosol] → estradiol-17beta 3-glucuronide [cytosol] + HCO3- [extracellular]
   Genes: SLCO1A2 or SLCO4A1 or SLCO1B3 or SLCO1B1 or SLCO1C1

3633. MAR07649
   estradiol-17beta 3-glucuronide [cytosol] ⇌ estradiol-17beta 3-glucuronide [endoplasmic reticulum]
   Genes: SLCO1A2 or SLCO4A1 or SLCO1B3 or SLCO1B1 or SLCO1C1

3634. 17Beta-Estradiol 3-Glucosiduronic Acid Transport by ABCa8
   ATP [cytosol] + estradiol-17beta 3-glucuronide [extracellular] + H2O [cytosol] → ADP [cytosol] + estradiol-17beta 3-glucuronide [cytosol] + H+ [cytosol] + Pi [cytosol]
   Genes: ABCA8 Closed in the default model.

3635. MAR07666
   biotin [extracellular] + H+ [extracellular] → biotin [cytosol] + H+ [cytosol]
   Genes: SLC16A1 Closed in the default model.

3636. MAR07665
   biotin [cytosol] ⇌ biotin [nucleus]

3637. Release of Biotin Across the Basolatral Membrane
   biotin [cytosol] → biotin [extracellular]
   Evidence: PMID 1953660, 21749321 Closed in the default model.

3638. MAR07667
   ATP [cytosol] + biotin [extracellular] + H2O [cytosol] + 2 Na+ [extracellular] → ADP [cytosol] + biotin [cytosol] + H+ [cytosol] + 2 Na+ [cytosol] + Pi [cytosol]
   Genes: SLC5A6

3639. MAR09609
   biotin [extracellular] + 2 Na+ [extracellular] → biotin [cytosol] + 2 Na+ [cytosol]
   Genes: SLC5A6

3640. Biotin Transport via Sodium Symport
   ATP [cytosol] + biotin [extracellular] + H2O [cytosol] + Na+ [extracellular] → ADP [cytosol] + biotin [cytosol] + H+ [cytosol] + Na+ [cytosol] + Pi [cytosol]
   Genes: SLC5A6
   Evidence: PMID 10329687, 10334869, 12646417, 15561972, 9516450

3641. Biotin Uptake (Antiport)
   biotin [extracellular] + H+ [cytosol] → biotin [cytosol] + H+ [extracellular]
   Genes: SLC19A3
   Evidence: PMID 14770311, 15623830 Closed in the default model.

3642. MAR08015
   vitamin D3 [cytosol] → vitamin D3 [extracellular]

3643. MAR08076
   2 HCO3- [cytosol] + Na+ [cytosol] → 2 HCO3- [extracellular] + Na+ [extracellular]
   Genes: SLC4A7 or SLC4A4 or SLC4A9 or SLC4A5 Closed in the default model.

3644. MAR08077
   3 HCO3- [cytosol] + Na+ [cytosol] → 3 HCO3- [extracellular] + Na+ [extracellular]
   Genes: SLC4A7 or SLC4A4 or SLC4A9 or SLC4A5 Closed in the default model.

3645. MAR08364
   acetone [extracellular] + H+ [extracellular] → acetone [cytosol] + H+ [cytosol]
   Genes: SLC16A7 or SLC16A3 or SLC16A1 Closed in the default model.

3646. MAR08365
   acetone [cytosol] + H+ [inner mitochondria] → acetone [mitochondria] + H+ [mitochondria]
   Genes: SLC16A1 Closed in the default model.

3647. Free Diffusion
   acetone [mitochondria] → acetone [extracellular]
   Evidence: PMID 4358819

3648. MAR08635
   bilirubin [extracellular] + HCO3- [cytosol] → bilirubin [cytosol] + HCO3- [extracellular]
   Genes: SLCO1B1 Closed in the default model.

3649. MAR08922
   2 ATP [cytosol] + 2 H2O [cytosol] + 3 L-metanephrine [cytosol] → 2 ADP [cytosol] + 2 H+ [cytosol] + 3 L-metanephrine [extracellular] + 2 Pi [cytosol] Closed in the default model.

3650. Transport of Metanephrine
   L-metanephrine [extracellular] ⇌ L-metanephrine [cytosol]
   Evidence: PMID 24870542

3651. Metanephrine Secretion via Secretory Vesicle (ATP Driven), EC 1.1.1.37
   ATP [cytosol] + H2O [cytosol] + L-metanephrine [cytosol] → ADP [cytosol] + H+ [cytosol] + L-metanephrine [extracellular] + Pi [cytosol] Closed in the default model.

3652. MAR08923
   ATP [cytosol] + H2O [cytosol] + phylloquinone [extracellular] → ADP [cytosol] + H+ [cytosol] + phylloquinone [cytosol] + Pi [cytosol] Closed in the default model.

3653. Transport of Vitamin K into Lymph
   phylloquinone [cytosol] → phylloquinone [extracellular]
   Evidence: PMID 18841274 Closed in the default model.

3654. MAR08929
   D-proline [extracellular] + H+ [extracellular] → D-proline [cytosol] + H+ [cytosol]
   Genes: SLC36A1 Closed in the default model.

3655. D-Proline Transport, Extracellular
   D-proline [cytosol] → D-proline [extracellular] Closed in the default model.

3656. MAR08932
   HCO3- [cytosol] + prostaglandin D2 [extracellular] → HCO3- [extracellular] + prostaglandin D2 [cytosol]
   Genes: SLCO2A1 Closed in the default model.

3657. MAR09178
   etiocholanolone [cytosol] ⇌ etiocholanolone [extracellular]

3658. MAR09180
   D-ornithine [cytosol] ⇌ D-ornithine [extracellular]

3659. MAR09195
   creatinine [cytosol] ⇌ creatinine [extracellular]
   Genes: SLC22A2

3660. MAR09619
   creatinine [extracellular] + H+ [extracellular] → creatinine [cytosol] + H+ [cytosol]
   Genes: SLC47A1 or SLC47A2 Closed in the default model.

3661. MAR09649
   coproporphyrin I [cytosol] ⇌ coproporphyrin I [extracellular]

3662. Transport by OATP1B Carriers into Extracellular Space
   coproporphyrin I [extracellular] + HCO3- [cytosol] → coproporphyrin I [cytosol] + HCO3- [extracellular]
   Genes: SLCO1B3 or SLCO1B1
   Evidence: PMID 26383540 Closed in the default model.

3663. Transport by Atb Binding Cassette Transporter ABCc2 into Extracellular Space, EC 3.6.3.44
   ATP [cytosol] + coproporphyrin I [cytosol] + H2O [cytosol] → ADP [cytosol] + coproporphyrin I [extracellular] + H+ [cytosol] + Pi [cytosol]
   Genes: ABCC2
   Evidence: PMID 19656454 Closed in the default model.

3664. MAR09650
   coproporphyrin III [cytosol] ⇌ coproporphyrin III [extracellular]

3665. Transport by OATP1B Carriers into Extracellular Space, EC 3.6.3.44
   coproporphyrin III [extracellular] + HCO3- [cytosol] → coproporphyrin III [cytosol] + HCO3- [extracellular]
   Genes: SLCO1B3 or SLCO1B1 or SLCO2B1
   Evidence: PMID 26383540 Closed in the default model.

3666. Transport by Atb Binding Cassette Transporter ABCc2 into Extracellular Space
   ATP [cytosol] + coproporphyrin III [cytosol] + H2O [cytosol] → ADP [cytosol] + coproporphyrin III [extracellular] + H+ [cytosol] + Pi [cytosol]
   Genes: ABCC2 or ABCB6
   Evidence: PMID 19656454, 25573285 Closed in the default model.

3667. MAR02116
   vitamin D3 [cytosol] + H+ [inner mitochondria] → H+ [mitochondria] + vitamin D3 [mitochondria]
   Genes: FOSL1 Closed in the default model.

3668. Vitamin D3 Transport from Mitochondria
   vitamin D3 [mitochondria] → vitamin D3 [cytosol] Closed in the default model.

3669. Vitamin D3 Transport in Mitochondria
   vitamin D3 [cytosol] → vitamin D3 [mitochondria] Closed in the default model.

3670. MAR02127
   calcitriol [cytosol] ⇌ calcitriol [mitochondria]

3671. MAR02141, EC 1.14.13.126
   calcitriol + H+ + NADPH + O2 → calcitetrol + H2O + NADP+  (mitochondria)
   Genes: CYP24A1

3672. MAR04743
   5-aminolevulinate [cytosol] → 5-aminolevulinate [mitochondria] Closed in the default model.

3673. MAR06332
   ATP [mitochondria] + dADP [cytosol] → ATP [cytosol] + dADP [mitochondria]
   Genes: SLC25A19
   Evidence: PMID 14598172

3674. MAR07804
   dADP [mitochondria] + dCDP [cytosol] ⇌ dADP [cytosol] + dCDP [mitochondria]
   Genes: SLC25A19

3675. MAR06335
   ADP [mitochondria] + dADP [cytosol] → ADP [cytosol] + dADP [mitochondria]
   Genes: SLC25A19
   Evidence: PMID 14598172

3676. MAR07806
   dADP [mitochondria] + dGDP [cytosol] ⇌ dADP [cytosol] + dGDP [mitochondria]
   Genes: SLC25A19

3677. MAR07812
   dADP [cytosol] + dUDP [mitochondria] ⇌ dADP [mitochondria] + dUDP [cytosol]
   Genes: SLC25A19

3678. MAR07820
   dADP [cytosol] + dTDP [mitochondria] ⇌ dADP [mitochondria] + dTDP [cytosol]
   Genes: SLC25A19

3679. MAR07831
   dADP [mitochondria] + dUTP [cytosol] → dADP [cytosol] + dUTP [mitochondria]
   Genes: SLC25A19

3680. MAR07838
   dADP [mitochondria] + dTTP [cytosol] → dADP [cytosol] + dTTP [mitochondria]
   Genes: SLC25A19

3681. MAR07844
   dADP [mitochondria] + dCTP [cytosol] → dADP [cytosol] + dCTP [mitochondria]
   Genes: SLC25A19

3682. MAR07847
   dADP [mitochondria] + dGTP [cytosol] → dADP [cytosol] + dGTP [mitochondria]
   Genes: SLC25A19

3683. MAR07854
   dADP [mitochondria] + dATP [cytosol] → dADP [cytosol] + dATP [mitochondria]
   Genes: SLC25A19

3684. MAR07808
   dTDP [cytosol] + dUDP [mitochondria] ⇌ dTDP [mitochondria] + dUDP [cytosol]
   Genes: SLC25A19

3685. MAR07818
   dGDP [cytosol] + dTDP [mitochondria] ⇌ dGDP [mitochondria] + dTDP [cytosol]
   Genes: SLC25A19

3686. MAR07810
   dGDP [cytosol] + dUDP [mitochondria] ⇌ dGDP [mitochondria] + dUDP [cytosol]
   Genes: SLC25A19

3687. MAR07824
   dCDP [mitochondria] + dGDP [cytosol] ⇌ dCDP [cytosol] + dGDP [mitochondria]
   Genes: SLC25A19

3688. MAR07814
   dCDP [cytosol] + dUDP [mitochondria] ⇌ dCDP [mitochondria] + dUDP [cytosol]
   Genes: SLC25A19

3689. MAR07822
   dCDP [cytosol] + dTDP [mitochondria] ⇌ dCDP [mitochondria] + dTDP [cytosol]
   Genes: SLC25A19

3690. MAR07830
   dATP [cytosol] + dCDP [mitochondria] → dATP [mitochondria] + dCDP [cytosol]
   Genes: SLC25A19

3691. MAR07825
   ADP [mitochondria] + dCDP [cytosol] → ADP [cytosol] + dCDP [mitochondria]
   Genes: SLC25A19

3692. MAR07832
   dCDP [mitochondria] + dUTP [cytosol] → dCDP [cytosol] + dUTP [mitochondria]
   Genes: SLC25A19

3693. MAR07826
   ATP [mitochondria] + dCDP [cytosol] → ATP [cytosol] + dCDP [mitochondria]
   Genes: SLC25A19

3694. MAR07840
   dCDP [mitochondria] + dTTP [cytosol] → dCDP [cytosol] + dTTP [mitochondria]
   Genes: SLC25A19

3695. MAR07841
   dCDP [mitochondria] + dCTP [cytosol] → dCDP [cytosol] + dCTP [mitochondria]
   Genes: SLC25A19

3696. MAR07852
   dCDP [mitochondria] + dGTP [cytosol] → dCDP [cytosol] + dGTP [mitochondria]
   Genes: SLC25A19

3697. MAR07815
   ATP [mitochondria] + dTDP [cytosol] → ATP [cytosol] + dTDP [mitochondria]
   Genes: SLC25A19

3698. MAR07827
   dTDP [mitochondria] + dUTP [cytosol] → dTDP [cytosol] + dUTP [mitochondria]
   Genes: SLC25A19

3699. MAR07816
   ADP [mitochondria] + dTDP [cytosol] → ADP [cytosol] + dTDP [mitochondria]
   Genes: SLC25A19

3700. MAR07836
   dTDP [mitochondria] + dTTP [cytosol] → dTDP [cytosol] + dTTP [mitochondria]
   Genes: SLC25A19

3701. MAR07856
   dTDP [cytosol] → dTDP [nucleus] Closed in the default model.

3702. MAR07848
   dATP [cytosol] + dTDP [mitochondria] → dATP [mitochondria] + dTDP [cytosol]
   Genes: SLC25A19

3703. MAR07850
   dGTP [cytosol] + dTDP [mitochondria] → dGTP [mitochondria] + dTDP [cytosol]
   Genes: SLC25A19

3704. MAR06334
   ATP [mitochondria] + dUDP [cytosol] → ATP [cytosol] + dUDP [mitochondria]
   Genes: SLC25A19
   Evidence: PMID 14598172

3705. MAR07828
   dUDP [mitochondria] + dUTP [cytosol] → dUDP [cytosol] + dUTP [mitochondria]
   Genes: SLC25A19

3706. MAR06337
   ADP [mitochondria] + dUDP [cytosol] → ADP [cytosol] + dUDP [mitochondria]
   Genes: SLC25A19
   Evidence: PMID 14598172

3707. MAR07835
   dTTP [cytosol] + dUDP [mitochondria] → dTTP [mitochondria] + dUDP [cytosol]
   Genes: SLC25A19

3708. MAR07858
   dUDP [cytosol] ⇌ dUDP [nucleus]

3709. MAR07839
   dATP [cytosol] + dUDP [mitochondria] → dATP [mitochondria] + dUDP [cytosol]
   Genes: SLC25A19

3710. MAR07842
   dCTP [cytosol] + dUDP [mitochondria] → dCTP [mitochondria] + dUDP [cytosol]
   Genes: SLC25A19

3711. MAR07849
   dGTP [cytosol] + dUDP [mitochondria] → dGTP [mitochondria] + dUDP [cytosol]
   Genes: SLC25A19

3712. MAR07829
   dGDP [mitochondria] + dUTP [cytosol] → dGDP [cytosol] + dUTP [mitochondria]
   Genes: SLC25A19

3713. MAR06333
   ATP [mitochondria] + dGDP [cytosol] → ATP [cytosol] + dGDP [mitochondria]
   Genes: SLC25A19
   Evidence: PMID 14598172

3714. MAR07837
   dGDP [mitochondria] + dTTP [cytosol] → dGDP [cytosol] + dTTP [mitochondria]
   Genes: SLC25A19

3715. MAR06336
   ADP [mitochondria] + dGDP [cytosol] → ADP [cytosol] + dGDP [mitochondria]
   Genes: SLC25A19
   Evidence: PMID 14598172

3716. MAR07843
   dCTP [cytosol] + dGDP [mitochondria] → dCTP [mitochondria] + dGDP [cytosol]
   Genes: SLC25A19

3717. MAR07851
   dGDP [mitochondria] + dGTP [cytosol] → dGDP [cytosol] + dGTP [mitochondria]
   Genes: SLC25A19

3718. MAR07853
   dATP [cytosol] + dGDP [mitochondria] → dATP [mitochondria] + dGDP [cytosol]
   Genes: SLC25A19

3719. MAR09179
   D-ornithine [cytosol] ⇌ D-ornithine [peroxisome]

3720. Transport of Ornithine, Peroxisomal
   D-ornithine [peroxisome] + H+ [cytosol] → D-ornithine [cytosol] + H+ [peroxisome]
   Evidence: PMID 12807890 Closed in the default model.

3721. Transport of Ornithine, Extracellular Space
   D-ornithine [cytosol] + H+ [extracellular] → D-ornithine [extracellular] + H+ [cytosol]
   Evidence: PMID 12807890 Closed in the default model.

3722. MAR05424
   N-acetylneuraminate [cytosol] ⇌ N-acetylneuraminate [nucleus]

3723. MAR08828
   PI pool [cytosol] ⇌ PI pool [nucleus]

3724. MAR08894
   GMP [cytosol] → GMP [nucleus] Closed in the default model.

3725. MAR07196
   H+ [cytosol] + N-acetylneuraminate [cytosol] ⇌ H+ [lysosome] + N-acetylneuraminate [lysosome]
   Genes: SLC17A5

3726. MAR07727
   GMP [cytosol] ⇌ GMP [lysosome]

3727. MAR07331
   GMP [cytosol] ⇌ GMP [Golgi apparatus]

3728. MAR07733
   GDP-L-fucose [cytosol] + GMP [Golgi apparatus] ⇌ GDP-L-fucose [Golgi apparatus] + GMP [cytosol]
   Genes: SLC35C1

3729. MAR00466
   PS-LD pool [cytosol] → PS-LD pool [endoplasmic reticulum] Closed in the default model.

3730. MAR00467
   PI pool [cytosol] → PI pool [endoplasmic reticulum] Closed in the default model.

3731. MAR01672
   7alpha-hydroxycholest-4-en-3-one [cytosol] ⇌ 7alpha-hydroxycholest-4-en-3-one [endoplasmic reticulum]
   Evidence: PMID 12543708

3732. Active Transport
   7alpha-hydroxycholest-4-en-3-one [endoplasmic reticulum] + ATP [endoplasmic reticulum] + H2O [endoplasmic reticulum] → 7alpha-hydroxycholest-4-en-3-one [cytosol] + ADP [endoplasmic reticulum] + H+ [endoplasmic reticulum] + Pi [endoplasmic reticulum]
   Evidence: PMID 12543708 Closed in the default model.

3733. Transport of 7Alpha-Hydroxycholest-4-En-3-One, Active Transport
   7alpha-hydroxycholest-4-en-3-one [cytosol] + ATP [cytosol] + H2O [cytosol] → ADP [cytosol] + H+ [cytosol] + Pi [cytosol] + 7alpha-hydroxycholest-4-en-3-one [extracellular]
   Genes: ABCB11 or ABCC3 or ABCC11
   Evidence: PMID 19498215 Closed in the default model.

3734. Transport of 7Alpha-Hydroxycholest-4-En-3-One, Sodium Symport
   7alpha-hydroxycholest-4-en-3-one [cytosol] + Na+ [cytosol] ⇌ Na+ [extracellular] + 7alpha-hydroxycholest-4-en-3-one [extracellular]
   Genes: SLC10A1
   Evidence: PMID 19498215

3735. MAR05203
   apoB100 [cytosol] → apoB100 [endoplasmic reticulum]
   Evidence: PMID 12006608 Closed in the default model.

3736. MAR05211
   apoE [cytosol] → apoE [endoplasmic reticulum]
   Evidence: PMID 12006608 Closed in the default model.

3737. MAR09177
   etiocholanolone [cytosol] ⇌ etiocholanolone [endoplasmic reticulum]

3738. Transport of 3Alpha-Hydroxy-5Beta-Androstan-17-One, Endoplasmatic Reticulum
   ATP [cytosol] + etiocholanolone [endoplasmic reticulum] + H2O [cytosol] → ADP [cytosol] + etiocholanolone [cytosol] + H+ [cytosol] + Pi [cytosol]
   Evidence: PMID 15290871 Closed in the default model.

3739. Transport of 3Alpha-Hydroxy-5Beta-Androstan-17-One, Extracellular
   ATP [cytosol] + etiocholanolone [cytosol] + H2O [cytosol] → ADP [cytosol] + etiocholanolone [extracellular] + H+ [cytosol] + Pi [cytosol]
   Genes: ABCB1
   Evidence: PMID 15290871

3740. Transport of Pristanoyl Coenzyme A, Peroxisomal
   Pristanoyl Coenzyme A [peroxisome] → Pristanoyl Coenzyme A [cytosol] Closed in the default model.

3741. Transport of Pristanoylcoa from Cytosol to Peroxisomes.
   ATP [cytosol] + H2O [cytosol] + Pristanoyl Coenzyme A [cytosol] → ADP [cytosol] + H+ [cytosol] + Pi [cytosol] + Pristanoyl Coenzyme A [peroxisome]
   Genes: ABCD3
   Evidence: PMID 11356164

3742. Phosphatidylserine Flippase
   ATP [cytosol] + H2O [cytosol] + PS-LD pool [extracellular] → ADP [cytosol] + H+ [cytosol] + Pi [cytosol] + PS-LD pool [cytosol]
   Genes: ATP8A1 or ATP10A
   Evidence: PMID 10198212, 10856717, 11353404

3743. Phosphatidylserine Flippase
   ATP [cytosol] + H2O [cytosol] + PS-LD pool [cytosol] → ADP [cytosol] + H+ [cytosol] + Pi [cytosol] + PS-LD pool [mitochondria]
   Genes: ATP8A1 or ATP10A
   Evidence: PMID 10198212, 10856717, 11353404

3744. Transport of Phosphatidylserine, EC 2.7.8.8
   PS-LD pool [extracellular] ⇌ PS-LD pool [cytosol]

3745. Phosphatidylserine Transport by ABCa1
   ATP [cytosol] + H2O [cytosol] + PS-LD pool [cytosol] → ADP [cytosol] + H+ [cytosol] + Pi [cytosol] + PS-LD pool [extracellular]
   Genes: ABCA1

3746. Cholesterol Ester Transporter
   cholesterol-ester pool [extracellular] ⇌ cholesterol-ester pool [cytosol]
   Evidence: PMID 12840657

3747. Transport of Cholesterol Ester
   cholesterol-ester pool [cytosol] → cholesterol-ester pool [extracellular] Closed in the default model.

3748. Free Diffusion
   HCO3- [cytosol] → HCO3- [mitochondria]
   Evidence: PMID 911815 Closed in the default model.

3749. Release of B12 by SIMPle Diffusion
   cobamide-coenzyme [cytosol] → cobamide-coenzyme [extracellular] Closed in the default model.

3750. Transport of Adenosylcobalamin into the Intestine
   cobamide-coenzyme [extracellular] → cobamide-coenzyme [cytosol]
   Genes: CUBN and CBLIF and AMN
   Evidence: PMID 19832808 Closed in the default model.

3751. Transport of Glycylproline by the Apical Pept1 Amino Acid Transporters
   H+ [extracellular] + Glycylproline [extracellular] → H+ [cytosol] + Glycylproline [cytosol]
   Genes: SLC15A1
   Evidence: PMID 7858848, 14965252, 14977407, 10330047 Closed in the default model.

3752. Transport of Glycylproline
   Glycylproline [cytosol] ⇌ Glycylproline [extracellular]
   Evidence: PMID 24870542

3753. Transport of Leucylleucine by the Apical Pept1 Amino Acid Transporters
   H+ [extracellular] + Leucylleucine [extracellular] → H+ [cytosol] + Leucylleucine [cytosol]
   Genes: SLC15A1
   Evidence: PMID 7858848, 14965252, 14977407, 10330047 Closed in the default model.

3754. Transport of Leucylleucine, Reversible
   Leucylleucine [cytosol] ⇌ Leucylleucine [extracellular]
   Evidence: PMID 24870542

3755. Transport of Prolylglycine by the Apical Pept1 Amino Acid Transporters
   H+ [extracellular] + L-Prolinylglycine [extracellular] → H+ [cytosol] + L-Prolinylglycine [cytosol]
   Genes: SLC15A1
   Evidence: PMID 7858848, 14965252, 14977407, 10330047 Closed in the default model.

3756. Transport of Prolylglycine
   L-Prolinylglycine [cytosol] ⇌ L-Prolinylglycine [extracellular]
   Evidence: PMID 24870542

3757. Vitamin Transport by ABCa4
   ATP [cytosol] + H2O [cytosol] + retinal [extracellular] → ADP [cytosol] + H+ [cytosol] + Pi [cytosol] + retinal [cytosol]
   Genes: ABCA4 Closed in the default model.

3758. Transport of Retinal
   retinal [cytosol] ⇌ retinal [extracellular]
   Evidence: PMID 24870542

3759. Transport of O-Propanoylcarnitine
   Na+ [cytosol] + O-propanoylcarnitine [cytosol] → Na+ [extracellular] + O-propanoylcarnitine [extracellular]
   Genes: SLC22A5

3760. Transport of O-Propanoylcarnitine
   O-propanoylcarnitine [extracellular] → O-propanoylcarnitine [cytosol] Closed in the default model.

3761. Transport of O-Propanoylcarnitine, Sodium Symport
   O-propanoylcarnitine [cytosol] → O-propanoylcarnitine [extracellular] Closed in the default model.

3762. Transport of 6Z,9Z-Octadecadienoylcarnitine
   (6Z,9Z)-octadecadienoylcarnitine [cytosol] + Na+ [cytosol] → Na+ [extracellular] + (6Z,9Z)-octadecadienoylcarnitine [extracellular]
   Genes: SLC22A5 Closed in the default model.

3763. Transport of 6Z,9Z-Octadecadienoylcarnitine
   (6Z,9Z)-octadecadienoylcarnitine [extracellular] ⇌ (6Z,9Z)-octadecadienoylcarnitine [cytosol]

3764. Transport of L-Oleoylcarnitine
   Na+ [cytosol] + octadecenoylcarnitine(5) [cytosol] → Na+ [extracellular] + octadecenoylcarnitine(5) [extracellular]
   Genes: SLC22A5 Closed in the default model.

3765. Transport of L-Oleoylcarnitine
   octadecenoylcarnitine(5) [extracellular] ⇌ octadecenoylcarnitine(5) [cytosol]

3766. Transport of O-Octadecanoyl-R-Carnitine
   Na+ [cytosol] + stearoylcarnitine [cytosol] → Na+ [extracellular] + stearoylcarnitine [extracellular]
   Genes: SLC22A5 Closed in the default model.

3767. Transport of O-Octadecanoyl-R-Carnitine
   stearoylcarnitine [extracellular] ⇌ stearoylcarnitine [cytosol]

3768. Transport of Palmitoleoyl-Carnitine
   Na+ [cytosol] + palmitoleoyl-carnitine [cytosol] → Na+ [extracellular] + palmitoleoyl-carnitine [extracellular]
   Genes: SLC22A5 Closed in the default model.

3769. Transport of Palmitoleoyl-Carnitine
   palmitoleoyl-carnitine [extracellular] ⇌ palmitoleoyl-carnitine [cytosol]

3770. Transport of Elaidic Carnitine, Sodium Symport, EC 3.1.1.4
   (9E)-octadecenoylcarnitine [cytosol] + Na+ [cytosol] → Na+ [extracellular] + (9E)-octadecenoylcarnitine [extracellular] Closed in the default model.

3771. Transport of Elaidic Carnitine
   (9E)-octadecenoylcarnitine [extracellular] ⇌ (9E)-octadecenoylcarnitine [cytosol]

3772. Transport of Elaidic Carnitine by Diffusion
   (9E)-octadecenoylcarnitine [cytosol] → (9E)-octadecenoylcarnitine [extracellular] Closed in the default model.

3773. Transport of Tetradecanoyl Carnitine, Sodium Symport, EC 3.1.1.4
   Na+ [cytosol] + tetradecenoylcarnitine(5) [cytosol] → Na+ [extracellular] + tetradecenoylcarnitine(5) [extracellular] Closed in the default model.

3774. Transport of Tetradecanoyl Carnitine
   tetradecenoylcarnitine(5) [extracellular] ⇌ tetradecenoylcarnitine(5) [cytosol]

3775. Transport of 12-Hydroperoxyeicosa-5, 8, 10, 14-Tetraenoate, by FATP, EC 3.1.1.4
   12(S)-HPETE [cytosol] + ATP [cytosol] + H2O [cytosol] → 12(S)-HPETE [extracellular] + ADP [cytosol] + H+ [cytosol] + Pi [cytosol]
   Evidence: PMID 9831619, 5555776, 23104810 Closed in the default model.

3776. Transport of 12-Hydroperoxyeicosa-5, 8, 10, 14-Tetraenoate, by Diffusion
   12(S)-HPETE [extracellular] → 12(S)-HPETE [cytosol]
   Evidence: PMID 17494091, 17164132, 8593700

3777. Transport of 15(S)-HPETE, Active Transport, EC 3.1.1.4
   15(S)-HPETE [cytosol] + ATP [cytosol] + H2O [cytosol] → ADP [cytosol] + H+ [cytosol] + Pi [cytosol] + 15(S)-HPETE [extracellular]
   Evidence: PMID 23104810 Closed in the default model.

3778. Transport of 15(S)-HPETE, Diffusion
   15(S)-HPETE [extracellular] → 15(S)-HPETE [cytosol]
   Evidence: PMID 17494091, 17164132, 8593700

3779. Transport of 5-Amino-4-Oxopentanoate, Proton Symport, EC 3.1.1.4
   5-aminolevulinate [cytosol] + 2 H+ [cytosol] → 2 H+ [extracellular] + 5-aminolevulinate [extracellular]
   Evidence: PMID 11752223 Closed in the default model.

3780. 5-Aminolevulinate Transport in via Proton Symport
   H+ [extracellular] + 5-aminolevulinate [extracellular] → 5-aminolevulinate [cytosol] + H+ [cytosol]
   Evidence: PMID 21749716

3781. Transport of 11, 12-EET, FATP
   11,12-EET [cytosol] + ATP [cytosol] + H2O [cytosol] → ADP [cytosol] + H+ [cytosol] + Pi [cytosol] + 11,12-EET [extracellular]
   Evidence: PMID 23104810 Closed in the default model.

3782. Transport of 11, 12-EET, Diffusion
   11,12-EET [extracellular] → 11,12-EET [cytosol]
   Evidence: PMID 17494091, 17164132, 8593700

3783. Transport of 14, 15-EET, Active Transport
   14,15-EET [cytosol] + ATP [cytosol] + H2O [cytosol] → ADP [cytosol] + H+ [cytosol] + Pi [cytosol] + 14,15-EET [extracellular]
   Evidence: PMID 9831619, 5555776, 23104810 Closed in the default model.

3784. Transport of 14, 15-EET, Diffusion
   14,15-EET [extracellular] → 14,15-EET [cytosol]
   Evidence: PMID 17494091, 17164132, 8593700

3785. Transport of 12S-HHT, FATP
   12(S)-HHT [cytosol] + ATP [cytosol] + H2O [cytosol] → ADP [cytosol] + H+ [cytosol] + Pi [cytosol] + 12(S)-HHT [extracellular]
   Evidence: PMID 24653705, 9831619, 5555776, 23104810

3786. Transport of 12S-HHT by Diffusion
   12(S)-HHT [extracellular] → 12(S)-HHT [cytosol]
   Evidence: PMID 17494091, 17164132, 8593700 Closed in the default model.

3787. Transport of 15-Hydroxy- (8Z, 11Z, 13E)-Eicosatrienoate, Active Transport
   15(S)-HETrE [cytosol] + ATP [cytosol] + H2O [cytosol] → ADP [cytosol] + H+ [cytosol] + Pi [cytosol] + 15(S)-HETrE [extracellular]
   Evidence: PMID 24653705, 9831619, 5555776, 23104810 Closed in the default model.